Cardiolipin Biosynthesis CL(18:0/20:2(11Z,14Z)/18:2(9Z,12Z)/22:5(4Z,7Z,10Z,13Z,16Z)) (SMP0213062)

Organism: Homo sapiens
Category: Metabolite Pathway / Metabolic

Summary
Cardiolipin (CL) is an important component of the inner mitochondrial membrane where it constitutes about 20% of the total lipid composition. It is essential for the optimal function of numerous enzymes that are involved in mitochondrial energy metabolism (Wikipedia). Cardiolipin biosynthesis occurs mainly in the mitochondria, but there also exists an alternative synthesis route for CDP-diacylglycerol that takes place in the endoplasmic reticulum. This second route may supplement this pathway. All membrane-localized enzymes are coloured dark green in the image. First, dihydroxyacetone phosphate (or glycerone phosphate) from glycolysis is used by the cytosolic enzyme glycerol-3-phosphate dehydrogenase [NAD(+)] to synthesize sn-glycerol 3-phosphate. Second, the mitochondrial outer membrane enzyme glycerol-3-phosphate acyltransferase esterifies an acyl-group to the sn-1 position of sn-glycerol 3-phosphate to form 1-acyl-sn-glycerol 3-phosphate (lysophosphatidic acid or LPA). Third, the enzyme 1-acyl-sn-glycerol-3-phosphate acyltransferase converts LPA into phosphatidic acid (PA or 1,2-diacyl-sn-glycerol 3-phosphate) by esterifying an acyl-group to the sn-2 position of the glycerol backbone. PA is then transferred to the inner mitochondrial membrane to continue cardiolipin synthesis. Fourth, magnesium-dependent phosphatidate cytidylyltransferase catalyzes the conversion of PA into CDP-diacylglycerol. Fifth, CDP-diacylglycerol--glycerol-3-phosphate 3-phosphatidyltransferase synthesizes phosphatidylglycerophosphate (PGP). Sixth, phosphatidylglycerophosphatase and protein-tyrosine phosphatase dephosphorylates PGP to form phosphatidylglycerol (PG). Last, cardiolipin synthase catalyzes the synthesis of cardiolipin by transferring a phosphatidyl group from a second CDP-diacylglycerol to PG. It requires a divalent metal cation cofactor.

Proteins
Glycerol-3-phosphate dehydrogenase [NAD(+)], cytoplasmic (GPD1, P21695); 1-Acyl-sn-glycerol-3-phosphate acyltransferase epsilon (AGPAT5, Q9NUQ2); Phosphatidate cytidylyltransferase 2 (CDS2, O95674); CDP-diacylglycerol--glycerol-3-phosphate 3-phosphatidyltransferase, mitochondrial (PGS1, Q32NB8); Phosphatidylglycerophosphatase and protein-tyrosine phosphatase 1 (PTPMT1, Q8WUK0); Cardiolipin synthase (CRLS1, Q9UJA2); Glycerol-3-phosphate acyltransferase

Genes in the diagram
GPAM

Metabolites
CDP-DG(18:2(9Z,12Z)/22:5(4Z,7Z,10Z,13Z,16Z)); Coenzyme A; Cytidine monophosphate; Cytidine triphosphate; Dihydroxyacetone phosphate; Eicosadienoyl-CoA; Glycerol 3-phosphate; Heptadecanoyl-CoA; Hydrogen Ion; LysoPA(18:0/0:0); NAD; NADH; PA(18:0/20:2(11Z,14Z)); PG(16:0/16:0); Phosphate; Pyrophosphate; Water

Reactions among these elements
1. Dihydroxyacetone phosphate + NADH => Glycerol 3-phosphate + NAD; catalysed by Glycerol-3-phosphate dehydrogenase [NAD(+)], cytoplasmic (GPD1)
2. LysoPA(18:0/0:0) + Eicosadienoyl-CoA => Coenzyme A + PA(18:0/20:2(11Z,14Z)); catalysed by 1-Acyl-sn-glycerol-3-phosphate acyltransferase epsilon

References
PMID 16678169, PMID 21173190, PMID 22409430, PMID 16460752, PMID 24549054, PMID 7772607, PMID 14702039, PMID 17974005